Carbon fixation in photosynthetic organisms in Gardnerella vaginalis
Subsystem of 2702.525 (emmamglass/bacterialvaginosis_interactions), a genome-scale metabolic model of Gardnerella vaginalis. It holds 3 reactions and 4 genes.
The model file names no subsystems; reactions are grouped by the subsystem or pathway that their identifiers have in BiGG, VMH, KEGG or MetaCyc, so a group may be only a fragment of its pathway.
Identifiers like apv:Apar_0129 are KEGG genes, often of other species, which seem to stand in for this genome's matching genes.

reaction | equation | compartment | EC | gene rule | PMID
rxn31366_c: Transketolase, Putative | D-fructose-6-phosphate + Glyceraldehyde3-phosphate <-> D-Erythrose4-phosphate + D-Xylulose5-phosphate | cytosol | 2.2.1.1 | apv:Apar_0129 or gvg:HMPREF0421_20791 | -
rxn31868_c: Sedoheptulose 1,7-Bisphosphate D-Glyceraldehyde-3-Phosphate-Lyase | Glycerone-phosphate + D-Erythrose4-phosphate <-> Sedoheptulose 1,7-bisphosphate | cytosol | 4.1.2.-, 4.1.2.13 | gvh:HMPREF9231_1338 | -
rxn15060_c: D-fructose-6-phosphate D-erythrose-4-phosphate-lyase (adding phosphate, acetyl-phosphate-forming) | 6-O-phosphonato-beta-D-fructofuranose + Phosphate -> H2O + Acetylphosphate + D-Erythrose4-phosphate | cytosol | 4.1.2.22 | gvg:HMPREF0421_20576 | -

Genes: apv:Apar_0129, gvg:HMPREF0421_20791, gvh:HMPREF9231_1338, gvg:HMPREF0421_20576